# Ribosome biogenesis in eukaryotes - Bifidobacterium animalis subsp. lactis DSM 10140
KEGG pathway blt03008
Organism: Bifidobacterium animalis subsp. lactis DSM 10140 (Prokaryotes > Bacteria > Actinomycetota > Bifidobacterium)
Derived from the reference map by orthology, which does not show that the pathway is active here.
Class: Genetic Information Processing > Translation

## Genes
* Balat_0277: ribonuclease III [K03685; EC 3.1.26.3]
* Balat_0529: oligoribonuclease [K13288; EC 3.1.-.-]
